blankName (saracardoso/Metabolic_Models): Transport reactions (part 20 of 21)
Organism: Homo sapiens
4034 reactions and 586 genes.

3782. Transport of O-Propanoylcarnitine, Sodium Symport (MAR10367)
   O-propanoylcarnitine [cytosol] => O-propanoylcarnitine [extracellular] Closed in the default model.

3783. Transport of 6Z,9Z-Octadecadienoylcarnitine (MAR09914)
   (6Z,9Z)-octadecadienoylcarnitine [cytosol] + Na+ [cytosol] => Na+ [extracellular] + (6Z,9Z)-octadecadienoylcarnitine [extracellular]
   Genes: SLC22A5

3784. Transport of 6Z,9Z-Octadecadienoylcarnitine (MAR11272)
   (6Z,9Z)-octadecadienoylcarnitine [extracellular] <=> (6Z,9Z)-octadecadienoylcarnitine [cytosol]

3785. Transport of L-Oleoylcarnitine (MAR09915)
   Na+ [cytosol] + octadecenoylcarnitine(5) [cytosol] => Na+ [extracellular] + octadecenoylcarnitine(5) [extracellular]
   Genes: SLC22A5

3786. Transport of L-Oleoylcarnitine (MAR11274)
   octadecenoylcarnitine(5) [extracellular] <=> octadecenoylcarnitine(5) [cytosol]

3787. Transport of O-Octadecanoyl-R-Carnitine (MAR09916)
   Na+ [cytosol] + stearoylcarnitine [cytosol] => Na+ [extracellular] + stearoylcarnitine [extracellular]
   Genes: SLC22A5

3788. Transport of O-Octadecanoyl-R-Carnitine (MAR11277)
   stearoylcarnitine [extracellular] <=> stearoylcarnitine [cytosol]

3789. Transport of Palmitoleoyl-Carnitine (MAR09918)
   Na+ [cytosol] + palmitoleoyl-carnitine [cytosol] => Na+ [extracellular] + palmitoleoyl-carnitine [extracellular]
   Genes: SLC22A5

3790. Transport of Palmitoleoyl-Carnitine (MAR11270)
   palmitoleoyl-carnitine [extracellular] <=> palmitoleoyl-carnitine [cytosol]

3791. Transport of Elaidic Carnitine, Sodium Symport (MAR09957), EC 3.1.1.4
   (9E)-octadecenoylcarnitine [cytosol] + Na+ [cytosol] => Na+ [extracellular] + (9E)-octadecenoylcarnitine [extracellular] Closed in the default model.

3792. Transport of Elaidic Carnitine (MAR11269)
   (9E)-octadecenoylcarnitine [extracellular] <=> (9E)-octadecenoylcarnitine [cytosol]

3793. Transport of Elaidic Carnitine by Diffusion (MAR10178)
   (9E)-octadecenoylcarnitine [cytosol] => (9E)-octadecenoylcarnitine [extracellular] Closed in the default model.

3794. Transport of Tetradecanoyl Carnitine, Sodium Symport (MAR09961), EC 3.1.1.4
   Na+ [cytosol] + tetradecenoylcarnitine(5) [cytosol] => Na+ [extracellular] + tetradecenoylcarnitine(5) [extracellular] Closed in the default model.

3795. Transport of Tetradecanoyl Carnitine (MAR11280)
   tetradecenoylcarnitine(5) [extracellular] <=> tetradecenoylcarnitine(5) [cytosol]

3796. Transport of 12-Hydroperoxyeicosa-5, 8, 10, 14-Tetraenoate, by FATP (MAR09962), EC 3.1.1.4
   12(S)-HPETE [cytosol] + ATP [cytosol] + H2O [cytosol] => 12(S)-HPETE [extracellular] + ADP [cytosol] + H+ [cytosol] + Pi [cytosol]
   Evidence: PMID 9831619, 5555776, 23104810 Closed in the default model.

3797. Transport of 12-Hydroperoxyeicosa-5, 8, 10, 14-Tetraenoate, by Diffusion (MAR11569)
   12(S)-HPETE [extracellular] => 12(S)-HPETE [cytosol]
   Evidence: PMID 17494091, 17164132, 8593700

3798. Transport of 15(S)-HPETE, Active Transport (MAR09963), EC 3.1.1.4
   15(S)-HPETE [cytosol] + ATP [cytosol] + H2O [cytosol] => ADP [cytosol] + H+ [cytosol] + Pi [cytosol] + 15(S)-HPETE [extracellular]
   Evidence: PMID 23104810 Closed in the default model.

3799. Transport of 15(S)-HPETE, Diffusion (MAR11570)
   15(S)-HPETE [extracellular] => 15(S)-HPETE [cytosol]
   Evidence: PMID 17494091, 17164132, 8593700

3800. Transport of 5-Amino-4-Oxopentanoate, Proton Symport (MAR09985), EC 3.1.1.4
   5-aminolevulinate [cytosol] + 2 H+ [cytosol] => 2 H+ [extracellular] + 5-aminolevulinate [extracellular]
   Evidence: PMID 11752223 Closed in the default model.

3801. 5-Aminolevulinate Transport in via Proton Symport (MAR11307)
   H+ [extracellular] + 5-aminolevulinate [extracellular] => 5-aminolevulinate [cytosol] + H+ [cytosol]
   Evidence: PMID 21749716

3802. Transport of 11, 12-EET, FATP (MAR10146)
   11,12-EET [cytosol] + ATP [cytosol] + H2O [cytosol] => ADP [cytosol] + H+ [cytosol] + Pi [cytosol] + 11,12-EET [extracellular]
   Evidence: PMID 23104810 Closed in the default model.

3803. Transport of 11, 12-EET, Diffusion (MAR11574)
   11,12-EET [extracellular] => 11,12-EET [cytosol]
   Evidence: PMID 17494091, 17164132, 8593700

3804. Transport of 14, 15-EET, Active Transport (MAR10147)
   14,15-EET [cytosol] + ATP [cytosol] + H2O [cytosol] => ADP [cytosol] + H+ [cytosol] + Pi [cytosol] + 14,15-EET [extracellular]
   Evidence: PMID 9831619, 5555776, 23104810 Closed in the default model.

3805. Transport of 14, 15-EET, Diffusion (MAR11575)
   14,15-EET [extracellular] => 14,15-EET [cytosol]
   Evidence: PMID 17494091, 17164132, 8593700

3806. Transport of 12S-HHT, FATP (MAR10154)
   12(S)-HHT [cytosol] + ATP [cytosol] + H2O [cytosol] => ADP [cytosol] + H+ [cytosol] + Pi [cytosol] + 12(S)-HHT [extracellular]
   Evidence: PMID 24653705, 9831619, 5555776, 23104810 Closed in the default model.

3807. Transport of 12S-HHT by Diffusion (MAR11576)
   12(S)-HHT [extracellular] => 12(S)-HHT [cytosol]
   Evidence: PMID 17494091, 17164132, 8593700

3808. Transport of 15-Hydroxy- (8Z, 11Z, 13E)-Eicosatrienoate, Active Transport (MAR10165)
   15(S)-HETrE [cytosol] + ATP [cytosol] + H2O [cytosol] => ADP [cytosol] + H+ [cytosol] + Pi [cytosol] + 15(S)-HETrE [extracellular]
   Evidence: PMID 24653705, 9831619, 5555776, 23104810

3809. Transport of 15-Hydroxy- (8Z, 11Z, 13E)-Eicosatrienoate, Active (MAR11578)
   ATP [cytosol] + H2O [cytosol] + 15(S)-HETrE [extracellular] => 15(S)-HETrE [cytosol] + ADP [cytosol] + H+ [cytosol] + Pi [cytosol]
   Genes: SLC27A5 or SLC27A6 or SLC27A1 or SLC27A2 or SLC27A3 or SLC27A4
   Evidence: PMID 16868315, 17901542, 16357361, 17495600 Closed in the default model.

3810. Transport of 15(S)-HEPE, Active Transport (MAR10171)
   15(S)-HEPE [cytosol] + ATP [cytosol] + H2O [cytosol] => ADP [cytosol] + H+ [cytosol] + Pi [cytosol] + 15(S)-HEPE [extracellular]
   Evidence: PMID 24653705, 9831619, 5555776, 23104810 Closed in the default model.

3811. Transport of 15(S)-HEPE, Diffusion (MAR11579)
   15(S)-HEPE [extracellular] => 15(S)-HEPE [cytosol]
   Evidence: PMID 17494091, 17164132, 8593700

3812. Transport of 14, 15-DIHETE, Active Transport (MAR10173)
   14,15-DiHETE [cytosol] + ATP [cytosol] + H2O [cytosol] => ADP [cytosol] + H+ [cytosol] + Pi [cytosol] + 14,15-DiHETE [extracellular]
   Evidence: PMID 24653705, 9831619, 5555776, 23104810 Closed in the default model.

3813. Transport of 14, 15-DIHETE, Diffusion (MAR11580)
   14,15-DiHETE [extracellular] => 14,15-DiHETE [cytosol]
   Evidence: PMID 17494091, 17164132, 8593700

3814. Malonate Transport, Antiport with Chloride (MAR10361)
   chloride [extracellular] + malonate [cytosol] => chloride [cytosol] + malonate [extracellular]
   Evidence: PMID 3627105 Closed in the default model.

3815. Secretion of P-Cresol Sulfate (MAR10466)
   P-Cresol Sulfate [cytosol] => P-Cresol Sulfate [extracellular]
   Evidence: PMID 21343587

3816. Uptake of P-Cresol Sulfate (MAR10467)
   P-Cresol Sulfate [extracellular] => P-Cresol Sulfate [cytosol]
   Evidence: PMID 21343587 Closed in the default model.

3817. 3-Hydroxycinnamic Acid Uptake (MAR10468)
   3-Hydroxycinnamic Acid [extracellular] => 3-Hydroxycinnamic Acid [cytosol]
   Evidence: PMID 12904817 Closed in the default model.

3818. 3-Hydroxycinanmic Acid Secretion (MAR10469)
   3-Hydroxycinnamic Acid [cytosol] => 3-Hydroxycinnamic Acid [extracellular]
   Evidence: PMID 12904817 Closed in the default model.

3819. 3-Hydroxyphenylpropionic Acid Uptake (MAR10470)
   3-Hydroxyphenylpropionic Acid (3-Hppa) [extracellular] => 3-Hydroxyphenylpropionic Acid (3-Hppa) [cytosol]
   Evidence: PMID 12904817, 12663291 Closed in the default model.

3820. 3-Hydroxyphenylpropionic Acid Secretion (MAR10471)
   3-Hydroxyphenylpropionic Acid (3-Hppa) [cytosol] => 3-Hydroxyphenylpropionic Acid (3-Hppa) [extracellular]
   Evidence: PMID 12904817, 12663291 Closed in the default model.

3821. Transport of L-Normetanephrine (MAR10479)
   normetanephrine [extracellular] => normetanephrine [cytosol]
   Evidence: PMID 24870542 Closed in the default model.

3822. L-Normetanephrine Seceretion via Secretory Vesicle (ATP Driven) (MAR11314)
   2 ATP [cytosol] + 2 H2O [cytosol] + 3 normetanephrine [cytosol] => 2 ADP [cytosol] + 2 H+ [cytosol] + 2 Pi [cytosol] + 3 normetanephrine [extracellular]
   Evidence: PMID 21749716

3823. N-Acetylneuraminate Proton Symport (MAR11308), EC 3.1.4.12
   H+ [extracellular] + N-acetylneuraminate [extracellular] => H+ [cytosol] + N-acetylneuraminate [cytosol]
   Evidence: PMID 21749716 Closed in the default model.

3824. N-Acetylneuraminate Export (MAR11323)
   N-acetylneuraminate [cytosol] => N-acetylneuraminate [extracellular]
   Evidence: PMID 25901891

3825. Transport of 1-Phosphatidyl-1D-Myo-Inositol (MAR11583)
   PI pool [cytosol] => PI pool [extracellular]
   Evidence: PMID 8145081 Closed in the default model.

3826. Transport of 1-Phosphatidyl-1D-Myo-Inositol, Vescicular (MAR11649), EC 3.6.3.44, 3.6.3.1
   PI pool [extracellular] => PI pool [cytosol]
   Evidence: PMID 10856719

3827. Transport of 1-Palmitoylglycerophosphoinositol (MAR11584)
   1-Palmitoylglycerophosphoinositol [cytosol] => 1-Palmitoylglycerophosphoinositol [extracellular]
   Evidence: PMID 8145081 Closed in the default model.

3828. Transport of 1-Palmitoylglycerophosphoinositol, Vescicular (MAR11651)
   1-Palmitoylglycerophosphoinositol [extracellular] => 1-Palmitoylglycerophosphoinositol [cytosol]
   Evidence: PMID 10856719 Closed in the default model.

3829. Transport of 1-Arachidonoylglycerophosphoinositol (MAR11585)
   1-Arachidonoylglycerophosphoinositol [cytosol] => 1-Arachidonoylglycerophosphoinositol [extracellular]
   Evidence: PMID 8145081 Closed in the default model.

3830. Transport of 1-Arachidonoylglycerophosphoinositol, Vescicular (MAR11650)
   1-Arachidonoylglycerophosphoinositol [extracellular] => 1-Arachidonoylglycerophosphoinositol [cytosol]
   Evidence: PMID 10856719 Closed in the default model.

3831. Transport of 1-Stearoylglycerophosphoinositol (MAR11586)
   1-Stearoylglycerophosphoinositol [cytosol] => 1-Stearoylglycerophosphoinositol [extracellular]
   Evidence: PMID 8145081 Closed in the default model.

3832. Transport of 1-Stearoylglycerophosphoinositol, Vescicular (MAR11652)
   1-Stearoylglycerophosphoinositol [extracellular] => 1-Stearoylglycerophosphoinositol [cytosol]
   Evidence: PMID 10856719 Closed in the default model.

3833. Transport of 1-Docosahexenoylglycerophosphocholine (Delta 4, 7, 10, 13, 16, 19), Sn1-Lpc (22:6) (MAR11587), EC 3.6.3.44, 3.6.3.1
   ATP [cytosol] + H2O [cytosol] + 1-Docosahexenoylglycerophosphocholine (Delta 4, 7, 10, 13, 16, 19), Sn1-Lpc (22:6) [cytosol] => ADP [cytosol] + H+ [cytosol] + Pi [cytosol] + 1-Docosahexenoylglycerophosphocholine (Delta 4, 7, 10, 13, 16, 19), Sn1-Lpc (22:6) [extracellular]
   Genes: ABCB4 or ATP8B1 or ATP8B2 or ABCA1 or ATP10A
   Evidence: PMID 9070263, 11355874, 25947375 Closed in the default model.

3834. Transport of 1-Docosahexenoylglycerophosphocholine (Delta 4, 7, 10, 13, 16, 19), Sn1-Lpc (22:6), Vescicular (MAR11674), EC 3.6.3.44, 3.6.3.1
   1-Docosahexenoylglycerophosphocholine (Delta 4, 7, 10, 13, 16, 19), Sn1-Lpc (22:6) [extracellular] => 1-Docosahexenoylglycerophosphocholine (Delta 4, 7, 10, 13, 16, 19), Sn1-Lpc (22:6) [cytosol]
   Evidence: PMID 10856719 Closed in the default model.

3835. Transport of 2-Linoleoylglycerophosphocholine (MAR11588), EC 3.6.3.44, 3.6.3.1
   ATP [cytosol] + H2O [cytosol] + 2-Linoleoylglycerophosphocholine [cytosol] => ADP [cytosol] + H+ [cytosol] + Pi [cytosol] + 2-Linoleoylglycerophosphocholine [extracellular]
   Genes: ABCB4 or ATP8B1 or ATP8B2 or ABCA1 or ATP10A
   Evidence: PMID 9070263, 11355874, 25947375 Closed in the default model.

3836. Transport of 2-Linoleoylglycerophosphocholine, Vescicular (MAR11653)
   2-Linoleoylglycerophosphocholine [extracellular] => 2-Linoleoylglycerophosphocholine [cytosol]
   Evidence: PMID 10856719 Closed in the default model.

3837. Transport of 2-Oleoylglycerophosphocholine (MAR11589), EC 3.6.3.44, 3.6.3.1
   ATP [cytosol] + H2O [cytosol] + 2-Oleoylglycerophosphocholine [cytosol] => ADP [cytosol] + H+ [cytosol] + Pi [cytosol] + 2-Oleoylglycerophosphocholine [extracellular]
   Genes: ABCB4 or ATP8B1 or ATP8B2 or ABCA1 or ATP10A
   Evidence: PMID 9070263, 11355874, 25947375 Closed in the default model.

3838. Transport of 2-Oleoylglycerophosphocholine, Vescicular (MAR11654)
   2-Oleoylglycerophosphocholine [extracellular] => 2-Oleoylglycerophosphocholine [cytosol]
   Evidence: PMID 10856719 Closed in the default model.

3839. Transport of 2-Stearoylglycerophosphocholine (MAR11590), EC 3.6.3.44, 3.6.3.1
   ATP [cytosol] + H2O [cytosol] + 2-Stearoylglycerophosphocholine [cytosol] => ADP [cytosol] + H+ [cytosol] + Pi [cytosol] + 2-Stearoylglycerophosphocholine [extracellular]
   Genes: ABCB4 or ATP8B1 or ATP8B2 or ABCA1 or ATP10A
   Evidence: PMID 9070263, 11355874, 25947375 Closed in the default model.

3840. Transport of 2-Stearoylglycerophosphocholine, Vescicular (MAR11655)
   2-Stearoylglycerophosphocholine [extracellular] => 2-Stearoylglycerophosphocholine [cytosol]
   Evidence: PMID 10856719 Closed in the default model.

3841. Transport of 1-Arachidonoyl-Glycero-3-Phosphocholine (MAR11591), EC 3.6.3.44, 3.6.3.1
   ATP [cytosol] + H2O [cytosol] + 1-Arachidonoyl-Glycero-3-Phosphocholine [cytosol] => ADP [cytosol] + H+ [cytosol] + Pi [cytosol] + 1-Arachidonoyl-Glycero-3-Phosphocholine [extracellular]
   Genes: ABCB4 or ATP8B1 or ATP8B2 or ABCA1 or ATP10A
   Evidence: PMID 9070263, 11355874, 25947375 Closed in the default model.

3842. Transport of 1-Arachidonoyl-Glycero-3-Phosphocholine, Vescicular (MAR11656)
   1-Arachidonoyl-Glycero-3-Phosphocholine [extracellular] => 1-Arachidonoyl-Glycero-3-Phosphocholine [cytosol]
   Evidence: PMID 10856719 Closed in the default model.

3843. Transport of 1-Docosahexaenoylglycerophosphocholine (MAR11592), EC 3.6.3.44, 3.6.3.1
   ATP [cytosol] + H2O [cytosol] + 1-Docosahexaenoylglycerophosphocholine [cytosol] => ADP [cytosol] + H+ [cytosol] + Pi [cytosol] + 1-Docosahexaenoylglycerophosphocholine [extracellular]
   Genes: ABCB4 or ATP8B1 or ATP8B2 or ABCA1 or ATP10A
   Evidence: PMID 9070263, 11355874, 25947375 Closed in the default model.

3844. Transport of 1-Docosahexaenoylglycerophosphocholine, Vescicular (MAR11657)
   1-Docosahexaenoylglycerophosphocholine [extracellular] => 1-Docosahexaenoylglycerophosphocholine [cytosol]
   Evidence: PMID 10856719 Closed in the default model.

3845. Transport of 1-Eicosadienoylglycerophosphocholine (Delta 11, 14) (MAR11593), EC 3.6.3.44, 3.6.3.1
   ATP [cytosol] + H2O [cytosol] + 1-Eicosadienoylglycerophosphocholine (Delta 11,14) [cytosol] => ADP [cytosol] + H+ [cytosol] + Pi [cytosol] + 1-Eicosadienoylglycerophosphocholine (Delta 11,14) [extracellular]
   Genes: ABCB4 or ATP8B1 or ATP8B2 or ABCA1 or ATP10A
   Evidence: PMID 9070263, 11355874, 25947375 Closed in the default model.

3846. Transport of 1-Eicosadienoylglycerophosphocholine (Delta 11, 14), Vescicular (MAR11658)
   1-Eicosadienoylglycerophosphocholine (Delta 11,14) [extracellular] => 1-Eicosadienoylglycerophosphocholine (Delta 11,14) [cytosol]
   Evidence: PMID 10856719 Closed in the default model.

3847. Transport of 1-Eicosatrienoylglycerophosphocholine (Delta 11, 14, 17) (MAR11594), EC 3.6.3.44, 3.6.3.1
   ATP [cytosol] + H2O [cytosol] + 1-Eicosatrienoylglycerophosphocholine (Delta 11, 14, 17) [cytosol] => ADP [cytosol] + H+ [cytosol] + Pi [cytosol] + 1-Eicosatrienoylglycerophosphocholine (Delta 11, 14, 17) [extracellular]
   Genes: ABCB4 or ATP8B1 or ATP8B2 or ABCA1 or ATP10A
   Evidence: PMID 9070263, 11355874, 25947375 Closed in the default model.

3848. Transport of 1-Eicosatrienoylglycerophosphocholine (Delta 11, 14, 17), Vescicular (MAR11659)
   1-Eicosatrienoylglycerophosphocholine (Delta 11, 14, 17) [extracellular] => 1-Eicosatrienoylglycerophosphocholine (Delta 11, 14, 17) [cytosol]
   Evidence: PMID 10856719 Closed in the default model.

3849. Transport of 1-Heptadecanoylglycerophosphocholine (MAR11595), EC 3.6.3.44, 3.6.3.1
   ATP [cytosol] + H2O [cytosol] + 1-Heptadecanoylglycerophosphocholine [cytosol] => ADP [cytosol] + H+ [cytosol] + Pi [cytosol] + 1-Heptadecanoylglycerophosphocholine [extracellular]
   Genes: ABCB4 or ATP8B1 or ATP8B2 or ABCA1 or ATP10A
   Evidence: PMID 9070263, 11355874, 25947375 Closed in the default model.

3850. Transport of 1-Heptadecanoylglycerophosphocholine, Vescicular (MAR11660)
   1-Heptadecanoylglycerophosphocholine [extracellular] => 1-Heptadecanoylglycerophosphocholine [cytosol]
   Evidence: PMID 10856719 Closed in the default model.

3851. Transport of 1-Linoleoylglycerophosphocholine (Delta 9, 12) (MAR11596), EC 3.6.3.44, 3.6.3.1
   ATP [cytosol] + H2O [cytosol] + 1-Linoleoylglycerophosphocholine (Delta 9,12) [cytosol] => ADP [cytosol] + H+ [cytosol] + Pi [cytosol] + 1-Linoleoylglycerophosphocholine (Delta 9,12) [extracellular]
   Genes: ABCB4 or ATP8B1 or ATP8B2 or ABCA1 or ATP10A
   Evidence: PMID 9070263, 11355874, 25947375 Closed in the default model.

3852. Transport of 1-Linoleoylglycerophosphocholine (Delta 9, 12), Vescicular (MAR11661), EC 3.6.3.44, 3.6.3.1
   1-Linoleoylglycerophosphocholine (Delta 9,12) [extracellular] => 1-Linoleoylglycerophosphocholine (Delta 9,12) [cytosol]
   Evidence: PMID 10856719 Closed in the default model.

3853. Transport of 1-Myristoylglycerophosphocholine (MAR11597), EC 3.6.3.44, 3.6.3.1
   ATP [cytosol] + H2O [cytosol] + 1-Myristoylglycerophosphocholine [cytosol] => ADP [cytosol] + H+ [cytosol] + Pi [cytosol] + 1-Myristoylglycerophosphocholine [extracellular]
   Genes: ABCB4 or ATP8B1 or ATP8B2 or ABCA1 or ATP10A
   Evidence: PMID 9070263, 11355874, 25947375 Closed in the default model.

3854. Transport of 1-Myristoylglycerophosphocholine, Vescicular (MAR11662)
   1-Myristoylglycerophosphocholine [extracellular] => 1-Myristoylglycerophosphocholine [cytosol]
   Evidence: PMID 10856719 Closed in the default model.

3855. Transport of 1-Pentadecanoylglycerophosphocholine, Sn1-Lpc (15:0) (MAR11598), EC 3.6.3.44, 3.6.3.1
   ATP [cytosol] + H2O [cytosol] + 1-Pentadecanoylglycerophosphocholine, Sn1-Lpc (15:0) [cytosol] => ADP [cytosol] + H+ [cytosol] + Pi [cytosol] + 1-Pentadecanoylglycerophosphocholine, Sn1-Lpc (15:0) [extracellular]
   Genes: ABCB4 or ATP8B1 or ATP8B2 or ABCA1 or ATP10A
   Evidence: PMID 9070263, 11355874, 25947375 Closed in the default model.

3856. Transport of 1-Pentadecanoylglycerophosphocholine, Sn1-Lpc (15:0), Vescicular (MAR11663)
   1-Pentadecanoylglycerophosphocholine, Sn1-Lpc (15:0) [extracellular] => 1-Pentadecanoylglycerophosphocholine, Sn1-Lpc (15:0) [cytosol]
   Evidence: PMID 10856719 Closed in the default model.

3857. Transport of 1-Octadeca-Trienoylglycerophosphocholine, Sn1-Lpc (18:3, Delta 9, 12, 15) (MAR11599), EC 3.6.3.44, 3.6.3.1
   ATP [cytosol] + H2O [cytosol] + 1-Octadeca-Trienoylglycerophosphocholine, Sn1-Lpc (18:3, Delta 9, 12, 15) [cytosol] => ADP [cytosol] + H+ [cytosol] + Pi [cytosol] + 1-Octadeca-Trienoylglycerophosphocholine, Sn1-Lpc (18:3, Delta 9, 12, 15) [extracellular]
   Genes: ABCB4 or ATP8B1 or ATP8B2 or ABCA1 or ATP10A
   Evidence: PMID 9070263, 11355874, 25947375 Closed in the default model.

3858. Transport of 1-Octadeca-Trienoylglycerophosphocholine, Sn1-Lpc (18:3, Delta 9, 12, 15), Vescicular (MAR11664)
   1-Octadeca-Trienoylglycerophosphocholine, Sn1-Lpc (18:3, Delta 9, 12, 15) [extracellular] => 1-Octadeca-Trienoylglycerophosphocholine, Sn1-Lpc (18:3, Delta 9, 12, 15) [cytosol]
   Evidence: PMID 10856719 Closed in the default model.

3859. Transport of 1-Octadeca-Trienoylglycerophosphocholine, Sn1-Lpc (18:3, Delta 6, 9, 12) (MAR11600), EC 3.6.3.44, 3.6.3.1
   ATP [cytosol] + H2O [cytosol] + 1-Octadeca-Trienoylglycerophosphocholine, Sn1-Lpc (18:3, Delta 6, 9, 12) [cytosol] => ADP [cytosol] + H+ [cytosol] + Pi [cytosol] + 1-Octadeca-Trienoylglycerophosphocholine, Sn1-Lpc (18:3, Delta 6, 9, 12) [extracellular]
   Genes: ABCB4 or ATP8B1 or ATP8B2 or ABCA1 or ATP10A
   Evidence: PMID 9070263, 11355874, 25947375 Closed in the default model.

3860. Transport of 1-Octadeca-Trienoylglycerophosphocholine, Sn1-Lpc (18:3, Delta 6, 9, 12), Vescicular (MAR11665)
   1-Octadeca-Trienoylglycerophosphocholine, Sn1-Lpc (18:3, Delta 6, 9, 12) [extracellular] => 1-Octadeca-Trienoylglycerophosphocholine, Sn1-Lpc (18:3, Delta 6, 9, 12) [cytosol]
   Evidence: PMID 10856719 Closed in the default model.

3861. Transport of 1-NoNADecanoylglycerophosphocholine, Sn1-Lpc (19:0) (MAR11601), EC 3.6.3.44, 3.6.3.1
   ATP [cytosol] + H2O [cytosol] + 1-Nonadecanoylglycerophosphocholine, Sn1-Lpc (19:0) [cytosol] => ADP [cytosol] + H+ [cytosol] + Pi [cytosol] + 1-Nonadecanoylglycerophosphocholine, Sn1-Lpc (19:0) [extracellular]
   Genes: ABCB4 or ATP8B1 or ATP8B2 or ABCA1 or ATP10A
   Evidence: PMID 9070263, 11355874, 25947375 Closed in the default model.

3862. Transport of 1-NoNADecanoylglycerophosphocholine, Sn1-Lpc (19:0), Vescicular (MAR11666), EC 3.6.3.44, 3.6.3.1
   1-Nonadecanoylglycerophosphocholine, Sn1-Lpc (19:0) [extracellular] => 1-Nonadecanoylglycerophosphocholine, Sn1-Lpc (19:0) [cytosol]
   Evidence: PMID 10856719 Closed in the default model.

3863. Transport of 1-Eicosenoylglycerophosphocholine (Delta 11) , Sn1-Lpc (20:1) (MAR11602), EC 3.6.3.44, 3.6.3.1
   ATP [cytosol] + H2O [cytosol] + 1-Eicosenoylglycerophosphocholine (Delta 11) ,Sn1-Lpc (20:1) [cytosol] => ADP [cytosol] + H+ [cytosol] + Pi [cytosol] + 1-Eicosenoylglycerophosphocholine (Delta 11) ,Sn1-Lpc (20:1) [extracellular]
   Genes: ABCB4 or ATP8B1 or ATP8B2 or ABCA1 or ATP10A
   Evidence: PMID 9070263, 11355874, 25947375 Closed in the default model.

3864. Transport of 1-Eicosenoylglycerophosphocholine (Delta 11) , Sn1-Lpc (20:1), Vescicular (MAR11667), EC 3.6.3.44, 3.6.3.1
   1-Eicosenoylglycerophosphocholine (Delta 11) ,Sn1-Lpc (20:1) [extracellular] => 1-Eicosenoylglycerophosphocholine (Delta 11) ,Sn1-Lpc (20:1) [cytosol]
   Evidence: PMID 10856719 Closed in the default model.

3865. Transport of 1-Dihomo-Linolenoylglycerophosphocholine (20:3, Delta 8, 11, 14), Lysopc A C20:3 (MAR11603), EC 3.6.3.44, 3.6.3.1
   ATP [cytosol] + H2O [cytosol] + 1-Dihomo-Linolenoylglycerophosphocholine (20:3, Delta 8, 11, 14), Lysopc A C20:3 [cytosol] => ADP [cytosol] + H+ [cytosol] + Pi [cytosol] + 1-Dihomo-Linolenoylglycerophosphocholine (20:3, Delta 8, 11, 14), Lysopc A C20:3 [extracellular]
   Genes: ABCB4 or ATP8B1 or ATP8B2 or ABCA1 or ATP10A
   Evidence: PMID 9070263, 11355874, 25947375 Closed in the default model.

3866. Transport of 1-Dihomo-Linolenoylglycerophosphocholine (20:3, Delta 8, 11, 14), Lysopc A C20:3, Vescicular (MAR11668), EC 3.6.3.44, 3.6.3.1
   1-Dihomo-Linolenoylglycerophosphocholine (20:3, Delta 8, 11, 14), Lysopc A C20:3 [extracellular] => 1-Dihomo-Linolenoylglycerophosphocholine (20:3, Delta 8, 11, 14), Lysopc A C20:3 [cytosol]
   Evidence: PMID 10856719 Closed in the default model.

3867. Transport of 1-Eicosatetraenoylglycerophosphocholine (Delta 8, 11, 14, 17), Sn1-Lpc (20:4) (MAR11604), EC 3.6.3.44, 3.6.3.1
   ATP [cytosol] + H2O [cytosol] + 1-Eicosatetraenoylglycerophosphocholine (Delta 8, 11, 14, 17), Sn1-Lpc (20:4) [cytosol] => ADP [cytosol] + H+ [cytosol] + Pi [cytosol] + 1-Eicosatetraenoylglycerophosphocholine (Delta 8, 11, 14, 17), Sn1-Lpc (20:4) [extracellular]
   Genes: ABCB4 or ATP8B1 or ATP8B2 or ABCA1 or ATP10A
   Evidence: PMID 9070263, 11355874, 25947375 Closed in the default model.

3868. Transport of 1-Eicosatetraenoylglycerophosphocholine (Delta 8, 11, 14, 17), Sn1-Lpc (20:4), Vescicular (MAR11669), EC 3.6.3.44, 3.6.3.1
   1-Eicosatetraenoylglycerophosphocholine (Delta 8, 11, 14, 17), Sn1-Lpc (20:4) [extracellular] => 1-Eicosatetraenoylglycerophosphocholine (Delta 8, 11, 14, 17), Sn1-Lpc (20:4) [cytosol]
   Evidence: PMID 10856719 Closed in the default model.

3869. Transport of 1-Eicosapentenoylglycerophosphocholine (Delta 5, 8, 11, 14, 17), Sn1-Lpc (20:5) (MAR11605), EC 3.6.3.44, 3.6.3.1
   ATP [cytosol] + H2O [cytosol] + 1-Eicosapentenoylglycerophosphocholine (Delta 5, 8, 11, 14, 17), Sn1-Lpc (20:5) [cytosol] => ADP [cytosol] + H+ [cytosol] + Pi [cytosol] + 1-Eicosapentenoylglycerophosphocholine (Delta 5, 8, 11, 14, 17), Sn1-Lpc (20:5) [extracellular]
   Genes: ABCB4 or ATP8B1 or ATP8B2 or ABCA1 or ATP10A
   Evidence: PMID 9070263, 11355874, 25947375 Closed in the default model.

3870. Transport of 1-Eicosapentenoylglycerophosphocholine (Delta 5, 8, 11, 14, 17), Sn1-Lpc (20:5), Vescicular (MAR11670), EC 3.6.3.44, 3.6.3.1
   1-Eicosapentenoylglycerophosphocholine (Delta 5, 8, 11, 14, 17), Sn1-Lpc (20:5) [extracellular] => 1-Eicosapentenoylglycerophosphocholine (Delta 5, 8, 11, 14, 17), Sn1-Lpc (20:5) [cytosol]
   Evidence: PMID 10856719 Closed in the default model.

3871. Transport of 1-Docosatetraenoylglycerophosphocholine (Delta 7, 10, 13, 16), Sn1-Lpc (22:4) (MAR11606), EC 3.6.3.44, 3.6.3.1
   ATP [cytosol] + H2O [cytosol] + 1-Docosatetraenoylglycerophosphocholine (Delta 7, 10, 13, 16), Sn1-Lpc (22:4) [cytosol] => ADP [cytosol] + H+ [cytosol] + Pi [cytosol] + 1-Docosatetraenoylglycerophosphocholine (Delta 7, 10, 13, 16), Sn1-Lpc (22:4) [extracellular]
   Genes: ABCB4 or ATP8B1 or ATP8B2 or ABCA1 or ATP10A
   Evidence: PMID 9070263, 11355874, 25947375 Closed in the default model.

3872. Transport of 1-Docosatetraenoylglycerophosphocholine (Delta 7, 10, 13, 16), Sn1-Lpc (22:4), Vescicular (MAR11671), EC 3.6.3.44, 3.6.3.1
   1-Docosatetraenoylglycerophosphocholine (Delta 7, 10, 13, 16), Sn1-Lpc (22:4) [extracellular] => 1-Docosatetraenoylglycerophosphocholine (Delta 7, 10, 13, 16), Sn1-Lpc (22:4) [cytosol]
   Evidence: PMID 10856719 Closed in the default model.

3873. Transport of 1-Docosapentenoylglycerophosphocholine (Delta 7, 10, 13, 16, 19), Sn1-Lpc (22:5)-W3 (MAR11607), EC 3.6.3.44, 3.6.3.1
   ATP [cytosol] + H2O [cytosol] + 1-Docosapentenoylglycerophosphocholine (Delta 7, 10, 13, 16, 19), Sn1-Lpc (22:5)-W3 [cytosol] => ADP [cytosol] + H+ [cytosol] + Pi [cytosol] + 1-Docosapentenoylglycerophosphocholine (Delta 7, 10, 13, 16, 19), Sn1-Lpc (22:5)-W3 [extracellular]
   Genes: ABCB4 or ATP8B1 or ATP8B2 or ABCA1 or ATP10A
   Evidence: PMID 9070263, 11355874, 25947375 Closed in the default model.

3874. Transport of 1-Docosapentenoylglycerophosphocholine (Delta 7, 10, 13, 16, 19), Sn1-Lpc (22:5)-W3, Vescicular (MAR11672), EC 3.6.3.44, 3.6.3.1
   1-Docosapentenoylglycerophosphocholine (Delta 7, 10, 13, 16, 19), Sn1-Lpc (22:5)-W3 [extracellular] => 1-Docosapentenoylglycerophosphocholine (Delta 7, 10, 13, 16, 19), Sn1-Lpc (22:5)-W3 [cytosol]
   Evidence: PMID 10856719 Closed in the default model.

3875. Transport of 1-Docosapentenoylglycerophosphocholine (Delta 4, 7, 10, 13, 16), Sn1-Lpc (22:5)-W6 (MAR11608), EC 3.6.3.44, 3.6.3.1
   ATP [cytosol] + H2O [cytosol] + 1-Docosapentenoylglycerophosphocholine (Delta 4, 7, 10, 13, 16), Sn1-Lpc (22:5)-W6 [cytosol] => ADP [cytosol] + H+ [cytosol] + Pi [cytosol] + 1-Docosapentenoylglycerophosphocholine (Delta 4, 7, 10, 13, 16), Sn1-Lpc (22:5)-W6 [extracellular]
   Genes: ABCB4 or ATP8B1 or ATP8B2 or ABCA1 or ATP10A
   Evidence: PMID 9070263, 11355874, 25947375 Closed in the default model.

3876. Transport of 1-Docosapentenoylglycerophosphocholine (Delta 4, 7, 10, 13, 16), Sn1-Lpc (22:5)-W6, Vescicular (MAR11673), EC 3.6.3.44, 3.6.3.1
   1-Docosapentenoylglycerophosphocholine (Delta 4, 7, 10, 13, 16), Sn1-Lpc (22:5)-W6 [extracellular] => 1-Docosapentenoylglycerophosphocholine (Delta 4, 7, 10, 13, 16), Sn1-Lpc (22:5)-W6 [cytosol]
   Evidence: PMID 10856719 Closed in the default model.

3877. Transport of 1-Lignocericylglycerophosphocholine (24:0), Lysopc A C24 (MAR11609), EC 3.6.3.44, 3.6.3.1
   ATP [cytosol] + H2O [cytosol] + 1-Lignocericylglycerophosphocholine (24:0), Lysopc A C24 [cytosol] => ADP [cytosol] + H+ [cytosol] + Pi [cytosol] + 1-Lignocericylglycerophosphocholine (24:0), Lysopc A C24 [extracellular]
   Genes: ABCB4 or ATP8B1 or ATP8B2 or ABCA1 or ATP10A
   Evidence: PMID 9070263, 11355874, 25947375 Closed in the default model.

3878. Transport of 1-Lignocericylglycerophosphocholine (24:0), Lysopc A C24, Vescicular (MAR11675), EC 3.6.3.44, 3.6.3.1
   1-Lignocericylglycerophosphocholine (24:0), Lysopc A C24 [extracellular] => 1-Lignocericylglycerophosphocholine (24:0), Lysopc A C24 [cytosol]
   Evidence: PMID 10856719 Closed in the default model.

3879. Transport of 1-Oleoylglycerophosphocholine (Delta 9) (MAR11610), EC 3.6.3.44, 3.6.3.1
   ATP [cytosol] + H2O [cytosol] + 1-Oleoylglycerophosphocholine (Delta 9) [cytosol] => ADP [cytosol] + H+ [cytosol] + Pi [cytosol] + 1-Oleoylglycerophosphocholine (Delta 9) [extracellular]
   Genes: ABCB4 or ATP8B1 or ATP8B2 or ABCA1 or ATP10A
   Evidence: PMID 9070263, 11355874, 25947375 Closed in the default model.

3880. Transport of 1-Oleoylglycerophosphocholine (Delta 9), Vescicular (MAR11676), EC 3.6.3.44, 3.6.3.1
   1-Oleoylglycerophosphocholine (Delta 9) [extracellular] => 1-Oleoylglycerophosphocholine (Delta 9) [cytosol]
   Evidence: PMID 10856719 Closed in the default model.

3881. Transport of 1-Palmitoleoylglycerophosphocholine (Delta 9) (MAR11611), EC 3.6.3.44, 3.6.3.1
   ATP [cytosol] + H2O [cytosol] + 1-Palmitoleoylglycerophosphocholine (Delta 9) [cytosol] => ADP [cytosol] + H+ [cytosol] + Pi [cytosol] + 1-Palmitoleoylglycerophosphocholine (Delta 9) [extracellular]
   Genes: ABCB4 or ATP8B1 or ATP8B2 or ABCA1 or ATP10A
   Evidence: PMID 9070263, 11355874, 25947375 Closed in the default model.

3882. Transport of 1-Palmitoleoylglycerophosphocholine (Delta 9), Vescicular (MAR11678), EC 3.6.3.44, 3.6.3.1
   1-Palmitoleoylglycerophosphocholine (Delta 9) [extracellular] => 1-Palmitoleoylglycerophosphocholine (Delta 9) [cytosol]
   Evidence: PMID 10856719 Closed in the default model.

3883. Transport of 1-Stearoylglycerophosphocholine (MAR11612), EC 3.6.3.44, 3.6.3.1
   ATP [cytosol] + H2O [cytosol] + 1-Stearoylglycerophosphocholine [cytosol] => ADP [cytosol] + H+ [cytosol] + Pi [cytosol] + 1-Stearoylglycerophosphocholine [extracellular]
   Genes: ABCB4 or ATP8B1 or ATP8B2 or ABCA1 or ATP10A
   Evidence: PMID 9070263, 11355874, 25947375 Closed in the default model.

3884. Transport of 1-Stearoylglycerophosphocholine, Vescicular (MAR11679), EC 3.6.3.44, 3.6.3.1
   1-Stearoylglycerophosphocholine [extracellular] => 1-Stearoylglycerophosphocholine [cytosol]
   Evidence: PMID 10856719 Closed in the default model.

3885. Transport of 1-Didecanoylglycerophosphoethanolamine (C12:0 Pe) (MAR11613), EC 3.6.3.1
   ATP [cytosol] + H2O [cytosol] + 1-Didecanoylglycerophosphoethanolamine (C12:0 Pe) [cytosol] => ADP [cytosol] + H+ [cytosol] + Pi [cytosol] + 1-Didecanoylglycerophosphoethanolamine (C12:0 Pe) [extracellular]
   Genes: ATP11A or ATP11C
   Evidence: PMID 25947375

3886. Transport of 1-Didecanoylglycerophosphoethanolamine (C12:0 Pe), Vescicular (MAR11680), EC 3.6.3.44, 3.6.3.1
   1-Didecanoylglycerophosphoethanolamine (C12:0 Pe) [extracellular] => 1-Didecanoylglycerophosphoethanolamine (C12:0 Pe) [cytosol]
   Evidence: PMID 10856719

3887. Transport of 1-Tridecanoylglycerophosphoethanolamine (C13:0 Pe) (MAR11614), EC 3.6.3.1
   ATP [cytosol] + H2O [cytosol] + 1-Tridecanoylglycerophosphoethanolamine (C13:0 Pe) [cytosol] => ADP [cytosol] + H+ [cytosol] + Pi [cytosol] + 1-Tridecanoylglycerophosphoethanolamine (C13:0 Pe) [extracellular]
   Genes: ATP11A or ATP11C
   Evidence: PMID 25947375

3888. Transport of 1-Tridecanoylglycerophosphoethanolamine (C13:0 Pe), Vescicular (MAR11681), EC 3.6.3.44, 3.6.3.1
   1-Tridecanoylglycerophosphoethanolamine (C13:0 Pe) [extracellular] => 1-Tridecanoylglycerophosphoethanolamine (C13:0 Pe) [cytosol]
   Evidence: PMID 10856719

3889. Transport of 1-Myristoylglycerophosphoethanolamine (C14:0 Pe) (MAR11615), EC 3.6.3.1
   ATP [cytosol] + H2O [cytosol] + 1-Myristoylglycerophosphoethanolamine (C14:0 Pe) [cytosol] => ADP [cytosol] + H+ [cytosol] + Pi [cytosol] + 1-Myristoylglycerophosphoethanolamine (C14:0 Pe) [extracellular]
   Genes: ATP11A or ATP11C
   Evidence: PMID 25947375

3890. Transport of 1-Myristoylglycerophosphoethanolamine (C14:0 Pe), Vescicular (MAR11682), EC 3.6.3.44, 3.6.3.1
   1-Myristoylglycerophosphoethanolamine (C14:0 Pe) [extracellular] => 1-Myristoylglycerophosphoethanolamine (C14:0 Pe) [cytosol]
   Evidence: PMID 10856719

3891. Transport of 1-Pentadecanoylglycerophosphoethanolamine (C15:0 Pe) (MAR11616), EC 3.6.3.1
   ATP [cytosol] + H2O [cytosol] + 1-Pentadecanoylglycerophosphoethanolamine (C15:0 Pe) [cytosol] => ADP [cytosol] + H+ [cytosol] + Pi [cytosol] + 1-Pentadecanoylglycerophosphoethanolamine (C15:0 Pe) [extracellular]
   Genes: ATP11A or ATP11C
   Evidence: PMID 25947375

3892. Transport of 1-Pentadecanoylglycerophosphoethanolamine (C15:0 Pe), Vescicular (MAR11683), EC 3.6.3.44, 3.6.3.1
   1-Pentadecanoylglycerophosphoethanolamine (C15:0 Pe) [extracellular] => 1-Pentadecanoylglycerophosphoethanolamine (C15:0 Pe) [cytosol]
   Evidence: PMID 10856719

3893. Transport of 1-Hexadecenoylglycerophosphoethanolamine (C16:1 Pe, Delta 9) (MAR11617), EC 3.6.3.1
   ATP [cytosol] + H2O [cytosol] + 1-Hexadecenoylglycerophosphoethanolamine (C16:1 Pe, Delta 9) [cytosol] => ADP [cytosol] + H+ [cytosol] + Pi [cytosol] + 1-Hexadecenoylglycerophosphoethanolamine (C16:1 Pe, Delta 9) [extracellular]
   Genes: ATP11A or ATP11C
   Evidence: PMID 25947375

3894. Transport of 1-Hexadecenoylglycerophosphoethanolamine (C16:1 Pe, Delta 9), Vescicular (MAR11684), EC 3.6.3.44, 3.6.3.1
   1-Hexadecenoylglycerophosphoethanolamine (C16:1 Pe, Delta 9) [extracellular] => 1-Hexadecenoylglycerophosphoethanolamine (C16:1 Pe, Delta 9) [cytosol]
   Evidence: PMID 10856719

3895. Transport of 1-Heptadecanoylglycerophosphoethanolamine (C17:0 Pe) (MAR11618), EC 3.6.3.1
   ATP [cytosol] + H2O [cytosol] + 1-Heptadecanoylglycerophosphoethanolamine (C17:0 Pe) [cytosol] => ADP [cytosol] + H+ [cytosol] + Pi [cytosol] + 1-Heptadecanoylglycerophosphoethanolamine (C17:0 Pe) [extracellular]
   Genes: ATP11A or ATP11C
   Evidence: PMID 25947375

3896. Transport of 1-Heptadecanoylglycerophosphoethanolamine (C17:0 Pe), Vescicular (MAR11685), EC 3.6.3.44, 3.6.3.1
   1-Heptadecanoylglycerophosphoethanolamine (C17:0 Pe) [extracellular] => 1-Heptadecanoylglycerophosphoethanolamine (C17:0 Pe) [cytosol]
   Evidence: PMID 10856719

3897. 1-Eicosatrienoylglycerophosphoethanolamine (Delta 11, 14, 17), Lpe (20:3) (MAR11619), EC 3.6.3.1
   ATP [cytosol] + H2O [cytosol] + 1-Eicosatrienoylglycerophosphoethanolamine (Delta 11, 14, 17), Lpe (20:3) [cytosol] => ADP [cytosol] + H+ [cytosol] + Pi [cytosol] + 1-Eicosatrienoylglycerophosphoethanolamine (Delta 11, 14, 17), Lpe (20:3) [extracellular]
   Genes: ATP11A or ATP11C
   Evidence: PMID 25947375

3898. 1-Eicosatrienoylglycerophosphoethanolamine (Delta 11, 14, 17), Lpe (20:3), Vescicular (MAR11686), EC 3.6.3.44, 3.6.3.1
   1-Eicosatrienoylglycerophosphoethanolamine (Delta 11, 14, 17), Lpe (20:3) [extracellular] => 1-Eicosatrienoylglycerophosphoethanolamine (Delta 11, 14, 17), Lpe (20:3) [cytosol]
   Evidence: PMID 10856719

3899. Transport of 1-Docosahexenoylglyceroethanolamine (Delta 4, 7, 10, 13, 16, 19), Lpe (22:6) (MAR11620), EC 3.6.3.1
   ATP [cytosol] + H2O [cytosol] + 1-Docosahexenoylglyceroethanolamine (Delta 4, 7, 10, 13, 16, 19), Lpe (22:6) [cytosol] => ADP [cytosol] + H+ [cytosol] + Pi [cytosol] + 1-Docosahexenoylglyceroethanolamine (Delta 4, 7, 10, 13, 16, 19), Lpe (22:6) [extracellular]
   Genes: ATP11A or ATP11C
   Evidence: PMID 25947375

3900. Transport of 1-Docosahexenoylglyceroethanolamine (Delta 4, 7, 10, 13, 16, 19), Lpe (22:6), Vescicular (MAR11687), EC 3.6.3.44, 3.6.3.1
   1-Docosahexenoylglyceroethanolamine (Delta 4, 7, 10, 13, 16, 19), Lpe (22:6) [extracellular] => 1-Docosahexenoylglyceroethanolamine (Delta 4, 7, 10, 13, 16, 19), Lpe (22:6) [cytosol]
   Evidence: PMID 10856719

3901. Transport of 2-Linoleoylglycerophosphoethanolamine (MAR11621), EC 3.6.3.1
   ATP [cytosol] + H2O [cytosol] + 2-Linoleoylglycerophosphoethanolamine [cytosol] => ADP [cytosol] + H+ [cytosol] + Pi [cytosol] + 2-Linoleoylglycerophosphoethanolamine [extracellular]
   Genes: ATP11A or ATP11C
   Evidence: PMID 25947375

3902. Transport of 2-Linoleoylglycerophosphoethanolamine, Vescicular (MAR11688), EC 3.6.3.44, 3.6.3.1
   2-Linoleoylglycerophosphoethanolamine [extracellular] => 2-Linoleoylglycerophosphoethanolamine [cytosol]
   Evidence: PMID 10856719

3903. Transport of 1-Arachidonoyl-Sn-Glycero-3-Phosphoethanolamine (MAR11622), EC 3.6.3.1
   ATP [cytosol] + H2O [cytosol] + 1-Arachidonoyl-Sn-Glycero-3-Phosphoethanolamine [cytosol] => ADP [cytosol] + H+ [cytosol] + Pi [cytosol] + 1-Arachidonoyl-Sn-Glycero-3-Phosphoethanolamine [extracellular]
   Genes: ATP11A or ATP11C
   Evidence: PMID 25947375

3904. Transport of 1-Arachidonoyl-Sn-Glycero-3-Phosphoethanolamine, Vescicular (MAR11689), EC 3.6.3.44, 3.6.3.1
   1-Arachidonoyl-Sn-Glycero-3-Phosphoethanolamine [extracellular] => 1-Arachidonoyl-Sn-Glycero-3-Phosphoethanolamine [cytosol]
   Evidence: PMID 10856719

3905. Transport of 1-Dihomo-Linolenoylglycerophosphoethanolamine (20:3, Delta 8, 11, 14) (MAR11623), EC 3.6.3.1
   ATP [cytosol] + H2O [cytosol] + 1-Dihomo-Linolenoylglycerophosphoethanolamine (20:3, Delta 8, 11, 14) [cytosol] => ADP [cytosol] + H+ [cytosol] + Pi [cytosol] + 1-Dihomo-Linolenoylglycerophosphoethanolamine (20:3, Delta 8, 11, 14) [extracellular]
   Genes: ATP11A or ATP11C
   Evidence: PMID 25947375